ATLASmodel_new (apachecolab/GEM-Generation-Pipeline): Reactions with no subsystem (part 401 of 453)
Organism: an organism or community that the file does not name
133845 reactions.

116844. R21374
   Oxygen + 2 H+ + 3alpha,7alpha,12alpha,26-Tetrahydroxy-5beta-cholestane <=> H2O + 5alpha-Cyprinol

116845. R113890
   3'-Phosphoadenylyl sulfate|3'-Phosphoadenosine5'-phosphosulfate|3'-Phospho-5'-adenylylsulfate|PAPS| + 5alpha-Cyprinol <=> Adenosine 3',5'-bisphosphate + 5beta-Cyprinolsulfate

116846. R114023
   AMP + 5beta-Cyprinolsulfate <=> Adenylyl sulfate + 5alpha-Cyprinol

116847. R114106
   D-Galactose 6-sulfate + 5alpha-Cyprinol <=> D-Glucose + 5beta-Cyprinolsulfate

116848. R113724
   D-Glucose + 6-Mercaptopurine ribonucleoside triphosphate <=> alpha-D-Glucose 3-phosphate + 6-Mercaptopurine ribonucleoside 5'-diphosphate

116849. R113744
   D-Glucose + 6-Mercaptopurine ribonucleoside 5'-diphosphate <=> alpha-D-Glucose 3-phosphate + 6-Thioinosine-5'-monophosphate

116850. R113725
   D-Glucose + Isopentenyladenosine-5'-triphosphate <=> alpha-D-Glucose 3-phosphate + Isopentenyladenosine-5'-diphosphate

116851. R113726
   D-Glucose + Isopentenyladenosine-5'-diphosphate <=> alpha-D-Glucose 3-phosphate + N6-(delta2-Isopentenyl)-adenosine 5'-monophosphate

116852. R113727
   D-Glucose + trans-Zeatin riboside triphosphate <=> alpha-D-Glucose 3-phosphate + trans-Zeatin riboside diphosphate

116853. R113755
   UDP-N-acetyl-alpha-D-glucosamine|UDP-N-acetyl-D-glucosamine|UDP-N-acetylglucosamine| + trans-Zeatin riboside triphosphate <=> trans-Zeatin riboside diphosphate + UDP-N-acetyl-alpha-D-glucosamine 3'-phosphate

116854. R113796
   tRNA + trans-Zeatin riboside triphosphate <=> 3'-Phosphopolynucleotide + trans-Zeatin riboside diphosphate

116855. R113821
   Ascorbate + trans-Zeatin riboside triphosphate <=> L-Ascorbate 6-phosphate + trans-Zeatin riboside diphosphate

116856. R107216
   Geraniol + L-Ascorbate 6-phosphate <=> Ascorbate + Polyprenyl phosphate

116857. R113818
   Ascorbate + 6-Mercaptopurine ribonucleoside triphosphate <=> L-Ascorbate 6-phosphate + 6-Mercaptopurine ribonucleoside 5'-diphosphate

116858. R113819
   Ascorbate + Isopentenyladenosine-5'-triphosphate <=> L-Ascorbate 6-phosphate + Isopentenyladenosine-5'-diphosphate

116859. R113820
   Ascorbate + Isopentenyladenosine-5'-diphosphate <=> N6-(delta2-Isopentenyl)-adenosine 5'-monophosphate + L-Ascorbate 6-phosphate

116860. R113823
   Ascorbate + 8-Oxo-dGTP <=> L-Ascorbate 6-phosphate + 8-Oxo-dGDP

116861. R113824
   Ascorbate + 8-Oxo-dGDP <=> L-Ascorbate 6-phosphate + 8-Oxo-dGMP

116862. R113825
   Ascorbate + N7-Methylguanosine 5'-diphosphate <=> 7-Methylguanosine 5'-phosphate + L-Ascorbate 6-phosphate

116863. R113826
   Ascorbate + Adenosine 5'-pentaphosphate <=> Adenosine tetraphosphate + L-Ascorbate 6-phosphate

116864. R113827
   Ascorbate + 1D-myo-Inositol 1,5-bis(diphosphate) 2,3,4,6-tetrakisphosphate <=> 1-Diphosinositol pentakisphosphate + L-Ascorbate 6-phosphate

116865. R113828
   Ascorbate + Isopentenyl diphosphate <=> L-Ascorbate 6-phosphate + Isopentenyl phosphate

116866. R113829
   Ascorbate + Deoxynucleoside triphosphate <=> Deoxynucleoside diphosphate + L-Ascorbate 6-phosphate

116867. R113830
   Ascorbate + trans,trans-Farnesyl diphosphate <=> L-Ascorbate 6-phosphate + trans,trans-Farnesyl phosphate

116868. R113831
   Ascorbate + dIDP <=> 2'-Deoxyinosine 5'-phosphate + L-Ascorbate 6-phosphate

116869. R113832
   Ascorbate + 5-Methyldeoxycytidine diphosphate <=> Deoxy-5-methylcytidylate + L-Ascorbate 6-phosphate

116870. R113833
   Ascorbate + 2-Methyl-4-amino-5-hydroxymethylpyrimidine diphosphate <=> 4-Amino-2-methyl-5-phosphomethylpyrimidine + L-Ascorbate 6-phosphate

116871. R113834
   Ascorbate + Phytyl diphosphate <=> L-Ascorbate 6-phosphate + Phytyl phosphate

116872. R113835
   Ascorbate + 6-Mercaptopurine ribonucleoside 5'-diphosphate <=> 6-Thioinosine-5'-monophosphate + L-Ascorbate 6-phosphate

116873. R113836
   Ascorbate + 2'-Deoxy-5-hydroxymethylcytidine-5'-diphosphate <=> 5-Hydroxymethyldeoxycytidylate + L-Ascorbate 6-phosphate

116874. R113837
   Ascorbate + 2'-Deoxy-5-hydroxymethylcytidine-5'-triphosphate <=> 2'-Deoxy-5-hydroxymethylcytidine-5'-diphosphate + L-Ascorbate 6-phosphate

116875. R127440
   Orthophosphate + Ascorbate <=> H2O + L-Ascorbate 6-phosphate

116876. R99900
   L-Fuculose 1-phosphate + 5-Hydroxymethyldeoxycytidylate <=> L-Rhamnulose + 2'-Deoxy-5-hydroxymethylcytidine-5'-diphosphate

116877. R97851
   L-Rhamnulose + Kanosamine 6-phosphate <=> L-Fuculose 1-phosphate + Kanosamine

116878. R97855
   L-Rhamnulose + 2-(alpha-D-Mannosyl)-3-phosphoglycerate <=> L-Fuculose 1-phosphate + 2(alpha-D-Mannosyl)-D-glycerate

116879. R95942
   alpha,alpha'-Trehalose 6-phosphate + 2(alpha-D-Mannosyl)-D-glycerate <=> alpha,alpha-Trehalose + 2-(alpha-D-Mannosyl)-3-phosphoglycerate

116880. R96947
   Sphinganine + 2-(alpha-D-Mannosyl)-3-phosphoglycerate <=> Sphinganine 1-phosphate + 2(alpha-D-Mannosyl)-D-glycerate

116881. R97697
   L-Histidinol + 2-(alpha-D-Mannosyl)-3-phosphoglycerate <=> L-Histidinol phosphate + 2(alpha-D-Mannosyl)-D-glycerate

116882. R99400
   Thiamin monophosphate + 2-(alpha-D-Mannosyl)-3-phosphoglycerate <=> Thiamin diphosphate + 2(alpha-D-Mannosyl)-D-glycerate

116883. R99342
   Thiamin monophosphate + 6-Phospho-beta-D-galactoside <=> Thiamin diphosphate + beta-D-Galactoside

116884. R92768
   beta-D-Galactoside + Cyanidin 5-O-beta-D-glucoside 3-O-beta-D-sambubioside <=> Cyanin + 6-O-(beta-D-Xylopyranosyl)-beta-D-glucopyranoside

116885. R31331
   Quinate + Cyanidin 3-O-(6-O-p-coumaroyl)glucoside-5-O-glucoside <=> Cyanin + p-Coumaroyl quinic acid

116886. R31332
   Quinate + Cyanidin 3-O-(6-O-p-coumaroyl)glucoside-5-O-glucoside <=> Cyanin + 4-p-Coumaroylquinic acid

116887. R45817
   UDP-L-rhamnose + Cyanin <=> UDP + Cyanidin 3-rutinoside 5-glucoside chloride

116888. R105638
   1,4-beta-D-Galactosyl-(alpha-1,3-L-fucosyl)-N-acetyl-D-glucosaminyl-R + Cyanin <=> beta-D-Galactosyl-(1->4)-beta-N-acetyl-D-glucosaminyl-R + Cyanidin 3-rutinoside 5-glucoside chloride

116889. R128888
   H2O + Cyanidin 3-rutinoside 5-glucoside chloride <=> Robinobiose + Cyanidin 5-O-glucoside

116890. R129060
   H2O + Cyanin <=> D-Glucose + Cyanidin 5-O-glucoside

116891. R113730
   D-Glucose + 8-Oxo-dGTP <=> alpha-D-Glucose 3-phosphate + 8-Oxo-dGDP

116892. R113636
   Erythrulose 1-phosphate + 8-Oxo-dGDP <=> D-Erythrulose + 8-Oxo-dGTP

116893. R113681
   Nucleoside 2'-phosphate + 8-Oxo-dGDP <=> Nucleoside + 8-Oxo-dGTP

116894. R113708
   AMP + 8-Oxo-dGTP <=> Adenosine 2',5'-bisphosphate + 8-Oxo-dGDP

116895. R113675
   Nucleoside 2'-phosphate + 8-Oxo-dGMP <=> Nucleoside + 8-Oxo-dGDP

116896. R113709
   AMP + 8-Oxo-dGDP <=> Adenosine 2',5'-bisphosphate + 8-Oxo-dGMP

116897. R113731
   D-Glucose + 8-Oxo-dGDP <=> alpha-D-Glucose 3-phosphate + 8-Oxo-dGMP

116898. R113758
   UDP-N-acetyl-alpha-D-glucosamine|UDP-N-acetyl-D-glucosamine|UDP-N-acetylglucosamine| + 8-Oxo-dGDP <=> 8-Oxo-dGMP + UDP-N-acetyl-alpha-D-glucosamine 3'-phosphate

116899. R113779
   GTP + 8-Oxo-dGTP <=> Guanosine 3'-diphosphate 5'-triphosphate + 8-Oxo-dGMP

116900. R113799
   tRNA + 8-Oxo-dGDP <=> 3'-Phosphopolynucleotide + 8-Oxo-dGMP

116901. R113853
   Sucrose + 8-Oxo-dGDP <=> Sucrose 6-phosphate + 8-Oxo-dGMP

116902. R102332
   Phytic acid + Sucrose 6-phosphate <=> Sucrose + 1-Diphosinositol pentakisphosphate

116903. R89114
   (R)-Mevalonate + Sucrose 6'-phosphate <=> Sucrose + (R)-5-Phosphomevalonate

116904. R90966
   Raffinose + Umbelliferose <=> Sucrose + Lychnose

116905. R90976
   Raffinose + GD1b <=> GD2 + Lychnose

116906. R96030
   beta-D-Galactosyl-(1->4)-beta-N-acetyl-D-glucosaminyl-R + GD2 <=> N-Acetyl-beta-D-glucosaminyl-1,6-beta-D-galactosyl-1,4-N-acetyl-D-glucosaminyl-R + GD3

116907. R96024
   beta-D-Galactosyl-(1->4)-beta-N-acetyl-D-glucosaminyl-R + N-Acetyl-beta-D-glucosaminyl-1,3-beta-D-galactosyl-1,3-(N-acetyl-beta-D-glucosaminyl-1,6)-N-acetyl-D-galactosaminyl-R <=> N-Acetyl-beta-D-glucosaminyl-1,6-beta-D-galactosyl-1,4-N-acetyl-D-glucosaminyl-R + beta-D-Galactosyl-1,3-(N-acetyl-beta-D-glucosaminyl-1,6)-N-acetyl-D-galactosaminyl-R

116908. R96025
   beta-D-Galactosyl-(1->4)-beta-N-acetyl-D-glucosaminyl-R + N-Acetyl-beta-D-glucosaminyl-1,6-(N-acetyl-beta-D-glucosaminyl-1,2)-(N-acetyl-beta-D-glucosaminyl-1,4)-alpha-D-mannosyl-R <=> N-Acetyl-beta-D-glucosaminyl-1,6-beta-D-galactosyl-1,4-N-acetyl-D-glucosaminyl-R + N-Acetyl-beta-D-glucosaminyl-1,6-(N-acetyl-beta-D-glucosaminyl-1,2)-alpha-D-mannosyl-R

116909. R96036
   beta-D-Galactosyl-(1->4)-beta-N-acetyl-D-glucosaminyl-R + Undecaprenyl-diphospho-N-acetylmuramoyl-(N-acetylglucosamine)-L-alanyl-D-glutamyl-meso-2,6-diaminopimeloyl-D-alanyl-D-alanine <=> N-Acetyl-beta-D-glucosaminyl-1,6-beta-D-galactosyl-1,4-N-acetyl-D-glucosaminyl-R + Undecaprenyl-diphospho-N-acetylmuramoyl-L-alanyl-D-glutamyl-meso-2,6-diaminopimeloyl-D-alanyl-D-alanine

116910. R96045
   beta-D-Galactosyl-(1->4)-beta-N-acetyl-D-glucosaminyl-R + N-Acetyl-beta-D-glucosaminyl-1,2-alpha-D-mannosyl-1,3-(R1)-beta-D-mannosyl-R2 <=> alpha-D-Mannosyl-1,3-(R1)-beta-D-mannosyl-R2 + N-Acetyl-beta-D-glucosaminyl-1,6-beta-D-galactosyl-1,4-N-acetyl-D-glucosaminyl-R

116911. R97467
   Prunasin + alpha-D-Mannosyl-1,3-(R1)-beta-D-mannosyl-R2 <=> beta-D-Galactoside + Amygdalin

116912. R93047
   beta-D-Galactoside + Paeonolide <=> Paeonoside + 6-O-(beta-D-Xylopyranosyl)-beta-D-glucopyranoside

116913. R42660
   UDP-glucose + Paeonol <=> UDP + Paeonoside

116914. R43816
   GDP-mannose + Paeonol <=> GDP + Paeonoside

116915. R129154
   H2O + Paeonolide <=> D-Xylose + Paeonoside

116916. R128581
   H2O + Gentamicin A2 <=> D-Xylose + Paromamine

116917. R110180
   2-Acylglycerol + 6-O-Glc-paromamine <=> Paromamine + 2-Acyl-3-O-(beta-D-galactosyl)-sn-glycerol

116918. R111509
   Decaprenol phosphate + 6-O-Glc-paromamine <=> Paromamine + beta-D-Mannosylphosphodecaprenol

116919. R112466
   1-Alkyl-2-acylglycerol + 6-O-Glc-paromamine <=> Paromamine + Galactosyl-1-alkyl-2-acylglycerol

116920. R128546
   H2O + 6-O-Glc-paromamine <=> D-Glucose + Paromamine

116921. R128768
   H2O + Paromamine <=> D-Glucosamine + 2-Deoxystreptamine

116922. R112546
   1-Alkyl-2-acylglycerol + 2-Deoxystreptamine phospahte <=> 2-Deoxystreptamine + 2-Acyl-1-alkyl-sn-glycero-3-phosphate

116923. R112553
   1-Alkyl-2-acylglycerol + 2-Deoxystreptamine 4-phosphate <=> 2-Deoxystreptamine + 2-Acyl-1-alkyl-sn-glycero-3-phosphate

116924. R112739
   2-Carboxy-D-arabinitol + 2-Deoxystreptamine phospahte <=> 2-Deoxystreptamine + 2-Carboxy-D-arabinitol 1-phosphate

116925. R112748
   2-Carboxy-D-arabinitol + 2-Deoxystreptamine 4-phosphate <=> 2-Deoxystreptamine + 2-Carboxy-D-arabinitol 1-phosphate

116926. R113121
   beta-D-Fructose 2-phosphate + 2-Deoxystreptamine phospahte <=> beta-D-Fructose 2,6-bisphosphate + 2-Deoxystreptamine

116927. R113124
   beta-D-Fructose 2-phosphate + 2-Deoxystreptamine 4-phosphate <=> beta-D-Fructose 2,6-bisphosphate + 2-Deoxystreptamine

116928. R113188
   Glycerophosphoglycerol + 2-Deoxystreptamine phospahte <=> 2-Deoxystreptamine + (Glycerophosphate)n

116929. R113191
   Glycerophosphoglycerol + 2-Deoxystreptamine 4-phosphate <=> 2-Deoxystreptamine + (Glycerophosphate)n

116930. R127931
   Orthophosphate + 2-Deoxystreptamine <=> H2O + 2-Deoxystreptamine phospahte

116931. R133624
   2-Deoxystreptamine phospahte <=> 2-Deoxystreptamine 4-phosphate

116932. R127934
   Orthophosphate + 2-Deoxystreptamine <=> H2O + 2-Deoxystreptamine 4-phosphate

116933. R128564
   H2O + 2'-N-Acetylparomamine <=> N-Acetyl-D-glucosamine + 2-Deoxystreptamine

116934. R114719
   N-Acetyl-D-glucosamine + S-Sulfo-L-cysteine <=> L-Cysteine + N-Acetylglucosamine 4-sulfate

116935. R114721
   N-Acetyl-D-glucosamine + Benzenamine sulfate <=> Aniline + N-Acetylglucosamine 4-sulfate

116936. R114433
   Ascorbate + Benzenamine sulfate <=> Aniline + Ascorbate 2-sulfate

116937. R114392
   Ascorbate + Chondroitin 4,6-sulfate <=> Chondroitin 6-sulfate + Ascorbate 2-sulfate

116938. R114393
   Ascorbate + Chondroitin 4,6-sulfate <=> Chondroitin 4-sulfate + Ascorbate 2-sulfate

116939. R114394
   Ascorbate + Psychosine sulfate <=> Psychosine + Ascorbate 2-sulfate

116940. R113982
   AMP + Psychosine sulfate <=> Adenylyl sulfate + Psychosine

116941. R114066
   D-Glucose + Psychosine sulfate <=> D-Galactose 6-sulfate + Psychosine

116942. R114149
   UDP-N-acetyl-alpha-D-glucosamine|UDP-N-acetyl-D-glucosamine|UDP-N-acetylglucosamine| + Psychosine sulfate <=> Psychosine + UDP-N-acetyl-D-galactosamine 4-sulfate

116943. R114231
   L-Serine + Psychosine sulfate <=> Psychosine + L-Serine O-sulfate

116944. R114473
   Choline + Psychosine sulfate <=> Choline sulfate + Psychosine

116945. R114781
   Phenol + Psychosine sulfate <=> Aryl sulfate + Psychosine

116946. R114855
   Glycerone + Psychosine sulfate <=> Psychosine + Glycerone sulfate

116947. R114999
   Cholesterol + Psychosine sulfate <=> Psychosine + Cholesterol sulfate

116948. R114984
   Glycochenodeoxycholate + Cholesterol sulfate <=> Cholesterol + Glycochenodeoxycholate 7-sulfate

116949. R115055
   D-Glucuronate + Glycochenodeoxycholate 7-sulfate <=> L-Iduronate 2-sulfate + Glycochenodeoxycholate

116950. R114801
   Phenol + L-Iduronate 2-sulfate <=> D-Glucuronate + Aryl sulfate

116951. R114874
   Glycerone + L-Iduronate 2-sulfate <=> D-Glucuronate + Glycerone sulfate

116952. R114946
   (S)-Lactate + L-Iduronate 2-sulfate <=> D-Glucuronate + (S)-2-O-Sulfolactate

116953. R115017
   D-Glucuronate + Cholesterol sulfate <=> Cholesterol + L-Iduronate 2-sulfate

116954. R114989
   Cholesterol + 3beta-Hydroxypregn-5-en-20-one sulfate <=> Pregnenolone + Cholesterol sulfate

116955. R114990
   Cholesterol + 7-Hydroxymethyl-12-methylbenz[a]anthracene sulfate <=> Cholesterol sulfate + 7-Hydroxymethyl-12-methylbenz[a]anthracene

116956. R114994
   OA-6129 B1 + Cholesterol sulfate <=> Cholesterol + OA-6129 C

116957. R114776
   Phenol + OA-6129 C <=> Aryl sulfate + OA-6129 B1

116958. R114850
   Glycerone sulfate + OA-6129 B1 <=> Glycerone + OA-6129 C

116959. R115065
   L-Iduronate 2-sulfate + OA-6129 B1 <=> D-Glucuronate + OA-6129 C

116960. R115142
   Steryl sulfate + OA-6129 B1 <=> Sterol + OA-6129 C

116961. R115272
   Quercetin + OA-6129 C <=> Quercetin 3-sulfate + OA-6129 B1

116962. R115353
   Chondroitin + OA-6129 C <=> Chondroitin 4-sulfate + OA-6129 B1

116963. R115354
   Chondroitin + OA-6129 C <=> Chondroitin 6-sulfate + OA-6129 B1

116964. R115469
   Estrone 3-sulfate + OA-6129 B1 <=> Estrone + OA-6129 C

116965. R115534
   Protein tyrosine + OA-6129 C <=> Protein tyrosine-O-sulfate + OA-6129 B1

116966. R115614
   Quercetin 3,4'-bissulfate + OA-6129 B1 <=> Quercetin 3-sulfate + OA-6129 C

116967. R115615
   Quercetin 3,3'-bissulfate + OA-6129 B1 <=> Quercetin 3-sulfate + OA-6129 C

116968. R115725
   Chondroitin 4-sulfate + OA-6129 C <=> OA-6129 B1 + Chondroitin 4,6-sulfate

116969. R115786
   Chondroitin 6-sulfate + OA-6129 C <=> OA-6129 B1 + Chondroitin 4,6-sulfate

116970. R115845
   Cortisol 21-sulfate + OA-6129 B1 <=> Cortisol + OA-6129 C

116971. R115907
   Estradiol-17beta 3-sulfate + OA-6129 B1 <=> Estradiol-17beta + OA-6129 C

116972. R115963
   Polyvinyl alcohol + OA-6129 C <=> Polyvinyl sulfate + OA-6129 B1

116973. R115053
   D-Glucuronate + Polyvinyl sulfate <=> Polyvinyl alcohol + L-Iduronate 2-sulfate

116974. R115051
   D-Glucuronate + Dopamine 3-O-sulfate <=> L-Iduronate 2-sulfate + Dopamine

116975. R115060
   D-Glucuronate + 3beta-Hydroxypregn-5-en-20-one sulfate <=> Pregnenolone + L-Iduronate 2-sulfate

116976. R114771
   Phenol + 3beta-Hydroxypregn-5-en-20-one sulfate <=> Aryl sulfate + Pregnenolone

116977. R114845
   Glycerone + 3beta-Hydroxypregn-5-en-20-one sulfate <=> Pregnenolone + Glycerone sulfate

116978. R115137
   Sterol + 3beta-Hydroxypregn-5-en-20-one sulfate <=> Pregnenolone + Steryl sulfate

116979. R115235
   Heparin + Pregnenolone <=> [Heparan sulfate]-glucosamine + 3beta-Hydroxypregn-5-en-20-one sulfate

116980. R115225
   Heparin + Quercetin 3-sulfate <=> Quercetin 3,3'-bissulfate + [Heparan sulfate]-glucosamine

116981. R114785
   Phenol + Quercetin 3,3'-bissulfate <=> Quercetin 3-sulfate + Aryl sulfate

116982. R114237
   Quercetin + L-Serine O-sulfate <=> L-Serine + Quercetin 3-sulfate

116983. R114400
   Quercetin + Ascorbate 2-sulfate <=> Ascorbate + Quercetin 3-sulfate

116984. R114479
   Quercetin + Choline sulfate <=> Choline + Quercetin 3-sulfate

116985. R114471
   Choline + Chondroitin 4,6-sulfate <=> Chondroitin 6-sulfate + Choline sulfate

116986. R113925
   3'-Phosphoadenylyl sulfate|3'-Phosphoadenosine5'-phosphosulfate|3'-Phospho-5'-adenylylsulfate|PAPS| + Chondroitin <=> Adenosine 3',5'-bisphosphate + Chondroitin 6-sulfate

116987. R106458
   3'-AMP + Nucleoside 2'-phosphate <=> Adenosine 3',5'-bisphosphate + Nucleoside

116988. R106460
   3'-AMP + 3'-Phosphopolynucleotide <=> Adenosine 3',5'-bisphosphate + tRNA

116989. R106469
   3'-AMP + Adenosine 2',5'-bisphosphate <=> AMP + Adenosine 3',5'-bisphosphate

116990. R106483
   3'-AMP + 3'-Phosphoadenylylselenate <=> Adenosine 3',5'-bisphosphate + Adenylylselenate

116991. R99379
   Thiamin monophosphate + 3'-Phosphoadenylylselenate <=> Thiamin diphosphate + Adenylylselenate

116992. R99519
   alpha,alpha-Trehalose + 3'-Phosphoadenylylselenate <=> alpha,alpha'-Trehalose 6-phosphate + Adenylylselenate

116993. R102467
   Phytic acid + 3'-Phosphoadenylylselenate <=> Adenylylselenate + 1-Diphosinositol pentakisphosphate

116994. R105794
   XDP + 3'-Phosphoadenylylselenate <=> XTP + Adenylylselenate

116995. R106136
   dUDP + 3'-Phosphoadenylylselenate <=> dUTP + Adenylylselenate

116996. R106909
   Salicin + 3'-Phosphoadenylylselenate <=> Adenylylselenate + Salicin 6-phosphate

116997. R107344
   Geraniol + 3'-Phosphoadenylylselenate <=> Polyprenyl phosphate + Adenylylselenate

116998. R108653
   Nebularine + 3'-Phosphoadenylylselenate <=> Purine mononucleotide + Adenylylselenate

116999. R108627
   Nebularine + Adenosine 2',5'-bisphosphate <=> AMP + Purine mononucleotide

117000. R108628
   Nebularine + 5-Fluorodeoxyuridine monophosphate <=> Purine mononucleotide + 5-Fluorodeoxyuridine

117001. R108642
   Nebularine + 1-Phosphatidyl-D-myo-inositol 4,5-bisphosphate <=> 1-Phosphatidyl-1D-myo-inositol 3-phosphate + Purine mononucleotide

117002. R106897
   Salicin + 1-Phosphatidyl-D-myo-inositol 4,5-bisphosphate <=> 1-Phosphatidyl-1D-myo-inositol 3-phosphate + Salicin 6-phosphate

117003. R106928
   Salicin + 1-Phosphatidyl-1D-myo-inositol 3,5-bisphosphate <=> 1-Phosphatidyl-1D-myo-inositol 3-phosphate + Salicin 6-phosphate

117004. R107326
   Geraniol + 1-Phosphatidyl-D-myo-inositol 4,5-bisphosphate <=> Polyprenyl phosphate + 1-Phosphatidyl-1D-myo-inositol 3-phosphate

117005. R107367
   Geraniol + 1-Phosphatidyl-1D-myo-inositol 3,5-bisphosphate <=> Polyprenyl phosphate + 1-Phosphatidyl-1D-myo-inositol 3-phosphate

117006. R108672
   Nebularine + 1-Phosphatidyl-1D-myo-inositol 3,5-bisphosphate <=> 1-Phosphatidyl-1D-myo-inositol 3-phosphate + Purine mononucleotide

117007. R108866
   Xanthosine + 1-Phosphatidyl-D-myo-inositol 4,5-bisphosphate <=> Xanthosine 5'-phosphate + 1-Phosphatidyl-1D-myo-inositol 3-phosphate

117008. R108881
   Xanthosine + 1-Phosphatidyl-1D-myo-inositol 3,5-bisphosphate <=> Xanthosine 5'-phosphate + 1-Phosphatidyl-1D-myo-inositol 3-phosphate

117009. R108941
   Deoxyribose + 1-Phosphatidyl-D-myo-inositol 4,5-bisphosphate <=> 2-Deoxy-D-ribose 5-phosphate + 1-Phosphatidyl-1D-myo-inositol 3-phosphate

117010. R108955
   Deoxyribose + 1-Phosphatidyl-1D-myo-inositol 3,5-bisphosphate <=> 2-Deoxy-D-ribose 5-phosphate + 1-Phosphatidyl-1D-myo-inositol 3-phosphate

117011. R109113
   1-Acylglycerol + 1-Phosphatidyl-D-myo-inositol 4,5-bisphosphate <=> 1-Acyl-sn-glycerol 3-phosphate + 1-Phosphatidyl-1D-myo-inositol 3-phosphate

117012. R109135
   1-Acylglycerol + 1-Phosphatidyl-1D-myo-inositol 3,5-bisphosphate <=> 1-Acyl-sn-glycerol 3-phosphate + 1-Phosphatidyl-1D-myo-inositol 3-phosphate

117013. R109279
   D-Hamamelose + 1-Phosphatidyl-1D-myo-inositol 3,5-bisphosphate <=> D-Hamamelose 2(1)-phosphate + 1-Phosphatidyl-1D-myo-inositol 3-phosphate

117014. R109258
   D-Hamamelose + 3'-Phosphoadenylylselenate <=> D-Hamamelose 2(1)-phosphate + Adenylylselenate

117015. R109259
   D-Hamamelose + 3'-CMP <=> Cytidine + D-Hamamelose 2(1)-phosphate

117016. R109260
   D-Hamamelose + N-Acetyl-O-demethylpuromycin-5'-phosphate <=> D-Hamamelose 2(1)-phosphate + N-Acetyl-O-demethylpuromycin

117017. R109261
   D-Hamamelose + Phosphatidylinositol-3,4,5-trisphosphate <=> D-Hamamelose 2(1)-phosphate + 1-Phosphatidyl-D-myo-inositol 4,5-bisphosphate

117018. R109262
   D-Hamamelose + Phosphatidylinositol-3,4,5-trisphosphate <=> D-Hamamelose 2(1)-phosphate + 1-Phosphatidyl-1D-myo-inositol 3,5-bisphosphate

117019. R109263
   D-Hamamelose + O-Phospho-4-hydroxy-L-threonine <=> D-Hamamelose 2(1)-phosphate + 4-Hydroxy-L-threonine

117020. R109264
   D-Hamamelose + Arbutin 6-phosphate <=> D-Hamamelose 2(1)-phosphate + Arbutin

117021. R109265
   D-Hamamelose + Salicin 6-phosphate <=> Salicin + D-Hamamelose 2(1)-phosphate

117022. R106867
   Salicin + Nucleoside 2'-phosphate <=> Nucleoside + Salicin 6-phosphate

117023. R106869
   Salicin + 3'-Phosphopolynucleotide <=> tRNA + Salicin 6-phosphate

117024. R106882
   Salicin + Adenosine 2',5'-bisphosphate <=> AMP + Salicin 6-phosphate

117025. R106883
   Salicin + 5-Fluorodeoxyuridine monophosphate <=> Salicin 6-phosphate + 5-Fluorodeoxyuridine

117026. R106898
   Salicin + 2-(alpha-D-Galactosyl)-sn-glycerol 3-phosphate <=> Salicin 6-phosphate + 2-(beta-D-Glucosyl)-sn-glycerol

117027. R106904
   Salicin + alpha-D-Galactosyl-(1,1')-sn-glycerol 3-phosphate <=> 3-beta-D-Galactosyl-sn-glycerol + Salicin 6-phosphate

117028. R105786
   XDP + alpha-D-Galactosyl-(1,1')-sn-glycerol 3-phosphate <=> XTP + 3-beta-D-Galactosyl-sn-glycerol

117029. R106128
   dUDP + alpha-D-Galactosyl-(1,1')-sn-glycerol 3-phosphate <=> dUTP + 3-beta-D-Galactosyl-sn-glycerol

117030. R107334
   Geraniol + alpha-D-Galactosyl-(1,1')-sn-glycerol 3-phosphate <=> Polyprenyl phosphate + 3-beta-D-Galactosyl-sn-glycerol

117031. R108649
   Nebularine + alpha-D-Galactosyl-(1,1')-sn-glycerol 3-phosphate <=> Purine mononucleotide + 3-beta-D-Galactosyl-sn-glycerol

117032. R108643
   Nebularine + 2-(alpha-D-Galactosyl)-sn-glycerol 3-phosphate <=> Purine mononucleotide + 2-(beta-D-Glucosyl)-sn-glycerol

117033. R108645
   Nebularine + 3'-Deoxydihydrostreptomycin 6,3''-bis-phosphate <=> 3'-Deoxydihydrostreptomycin 3''-phosphate + Purine mononucleotide

117034. R108646
   Nebularine + 3'-Deoxydihydrostreptomycin 3''-phosphate <=> 3'-Deoxydihydrostreptomycin + Purine mononucleotide

117035. R108869
   Xanthosine + 3'-Deoxydihydrostreptomycin 3''-phosphate <=> Xanthosine 5'-phosphate + 3'-Deoxydihydrostreptomycin

117036. R108944
   Deoxyribose + 3'-Deoxydihydrostreptomycin 3''-phosphate <=> 2-Deoxy-D-ribose 5-phosphate + 3'-Deoxydihydrostreptomycin

117037. R109116
   1-Acylglycerol + 3'-Deoxydihydrostreptomycin 3''-phosphate <=> 1-Acyl-sn-glycerol 3-phosphate + 3'-Deoxydihydrostreptomycin

117038. R110310
   2-Acylglycerol + 3'-Deoxydihydrostreptomycin 3''-phosphate <=> 3'-Deoxydihydrostreptomycin + 2-Acyl-sn-glycerol 3-phosphate

117039. R110511
   Deoxynucleoside + 3'-Deoxydihydrostreptomycin 3''-phosphate <=> Deoxyribonucleotide + 3'-Deoxydihydrostreptomycin

117040. R110793
   O-Alkylglycerone + 3'-Deoxydihydrostreptomycin 3''-phosphate <=> O-Alkylglycerone phosphate + 3'-Deoxydihydrostreptomycin

117041. R110782
   O-Alkylglycerone + Dihydrostreptomycin 3''-phosphate <=> Dihydrostreptomycin + O-Alkylglycerone phosphate

117042. R110783
   O-Alkylglycerone + S-Methyl-3-phospho-1-thio-D-glycerate <=> O-Alkylglycerone phosphate + S-Methyl-1-thio-D-glycerate

117043. R110786
   O-Alkylglycerone + Dihydroneopterin phosphate <=> O-Alkylglycerone phosphate + 2-Amino-4-hydroxy-6-(D-erythro-1,2,3-trihydroxypropyl)-7,8-dihydropteridine

117044. R110789
   O-Alkylglycerone + 1-Phosphatidyl-D-myo-inositol 4,5-bisphosphate <=> O-Alkylglycerone phosphate + 1-Phosphatidyl-1D-myo-inositol 3-phosphate

117045. R110790
   O-Alkylglycerone + 2-(alpha-D-Galactosyl)-sn-glycerol 3-phosphate <=> O-Alkylglycerone phosphate + 2-(beta-D-Glucosyl)-sn-glycerol

117046. R110792
   O-Alkylglycerone + 3'-Deoxydihydrostreptomycin 6,3''-bis-phosphate <=> O-Alkylglycerone phosphate + 3'-Deoxydihydrostreptomycin 3''-phosphate

117047. R110795
   O-Alkylglycerone + 1-(5'-Phosphoribosyl)-5-amino-4-imidazolecarboxamide <=> O-Alkylglycerone phosphate + Acadesine

117048. R110796
   O-Alkylglycerone + alpha-D-Galactosyl-(1,1')-sn-glycerol 3-phosphate <=> O-Alkylglycerone phosphate + 3-beta-D-Galactosyl-sn-glycerol

117049. R110797
   O-Alkylglycerone + N1-(5-Phospho-alpha-D-ribosyl)-5,6-dimethylbenzimidazole <=> O-Alkylglycerone phosphate + alpha-Ribazole

117050. R110800
   O-Alkylglycerone + 3'-Phosphoadenylylselenate <=> O-Alkylglycerone phosphate + Adenylylselenate

117051. R110801
   O-Alkylglycerone + 3'-CMP <=> Cytidine + O-Alkylglycerone phosphate

117052. R110802
   O-Alkylglycerone + N-Acetyl-O-demethylpuromycin-5'-phosphate <=> O-Alkylglycerone phosphate + N-Acetyl-O-demethylpuromycin

117053. R110803
   O-Alkylglycerone + Phosphatidylinositol-3,4,5-trisphosphate <=> O-Alkylglycerone phosphate + 1-Phosphatidyl-D-myo-inositol 4,5-bisphosphate

117054. R110804
   O-Alkylglycerone + Phosphatidylinositol-3,4,5-trisphosphate <=> O-Alkylglycerone phosphate + 1-Phosphatidyl-1D-myo-inositol 3,5-bisphosphate

117055. R110805
   O-Alkylglycerone + O-Phospho-4-hydroxy-L-threonine <=> O-Alkylglycerone phosphate + 4-Hydroxy-L-threonine

117056. R110806
   O-Alkylglycerone + Arbutin 6-phosphate <=> O-Alkylglycerone phosphate + Arbutin

117057. R110807
   O-Alkylglycerone + Guanosine 3'-phosphate <=> Guanosine + O-Alkylglycerone phosphate

117058. R110808
   O-Alkylglycerone + 2'-Deoxyinosine 5'-phosphate <=> O-Alkylglycerone phosphate + Deoxyinosine

117059. R110809
   O-Alkylglycerone + 2-Deoxy-5-keto-D-gluconic acid 6-phosphate <=> O-Alkylglycerone phosphate + 2-Deoxy-5-keto-D-gluconic acid

117060. R110810
   O-Alkylglycerone + Adenosyl cobinamide phosphate <=> O-Alkylglycerone phosphate + Adenosyl cobinamide

117061. R110812
   O-Alkylglycerone + 1-Deoxy-D-xylulose 5-phosphate <=> O-Alkylglycerone phosphate + 1-Deoxy-D-xylulose

117062. R110813
   O-Alkylglycerone + Clindamycin phosphate <=> O-Alkylglycerone phosphate + Clindamycin

117063. R110814
   O-Alkylglycerone + Kanosamine 6-phosphate <=> O-Alkylglycerone phosphate + Kanosamine

117064. R110816
   O-Alkylglycerone + D-glycero-beta-D-manno-Heptose 1,7-bisphosphate <=> O-Alkylglycerone phosphate + D-glycero-beta-D-manno-Heptose 7-phosphate

117065. R110817
   O-Alkylglycerone + D-glycero-beta-D-manno-Heptose 1,7-bisphosphate <=> O-Alkylglycerone phosphate + D-glycero-beta-D-manno-Heptose 1-phosphate

117066. R110818
   O-Alkylglycerone + 2-(alpha-D-Mannosyl)-3-phosphoglycerate <=> O-Alkylglycerone phosphate + 2(alpha-D-Mannosyl)-D-glycerate

117067. R110819
   O-Alkylglycerone + 1-Phosphatidyl-1D-myo-inositol 3,5-bisphosphate <=> O-Alkylglycerone phosphate + 1-Phosphatidyl-1D-myo-inositol 3-phosphate

117068. R110822
   O-Alkylglycerone + L-Threonine O-3-phosphate <=> L-Threonine + O-Alkylglycerone phosphate

117069. R110399
   2-Acylglycerol + L-Threonine O-3-phosphate <=> L-Threonine + 2-Acyl-sn-glycerol 3-phosphate

117070. R110524
   Deoxynucleoside + L-Threonine O-3-phosphate <=> L-Threonine + Deoxyribonucleotide

117071. R111400
   1-Alkyl-sn-glycerol + L-Threonine O-3-phosphate <=> L-Threonine + 1-Alkyl-sn-glycero-3-phosphate

117072. R111667
   Decaprenol phosphate + L-Threonine O-3-phosphate <=> L-Threonine + di-trans,poly-cis-Decaprenyl diphosphate

117073. R112082
   N-Glycolyl-D-glucosamine + L-Threonine O-3-phosphate <=> L-Threonine + N-Glycolyl-D-mannosamine 6-phosphate

117074. R112145
   Nicotinamide-beta-riboside + L-Threonine O-3-phosphate <=> L-Threonine + Nicotinamide D-ribonucleotide

117075. R112248
   Pyrimidine nucleoside + L-Threonine O-3-phosphate <=> L-Threonine + Pyrimidine 5'-nucleotide

117076. R112667
   1-Alkyl-2-acylglycerol + L-Threonine O-3-phosphate <=> L-Threonine + 2-Acyl-1-alkyl-sn-glycero-3-phosphate

117077. R112798
   2-Carboxy-D-arabinitol + L-Threonine O-3-phosphate <=> L-Threonine + 2-Carboxy-D-arabinitol 1-phosphate

117078. R113146
   beta-D-Fructose 2-phosphate + L-Threonine O-3-phosphate <=> L-Threonine + beta-D-Fructose 2,6-bisphosphate

117079. R113215
   Glycerophosphoglycerol + L-Threonine O-3-phosphate <=> L-Threonine + (Glycerophosphate)n

117080. R126844
   H2O + L-Threonyl-tRNA(Thr) <=> tRNA + L-Threonine

117081. R128095
   Orthophosphate + L-Threonine <=> H2O + L-Threonine O-3-phosphate

117082. R130114
   H2O + Coenzyme B <=> L-Threonine O-3-phosphate + 7-Mercaptoheptanoic acid

117083. R129675
   H2O + 7-Mercaptoheptanoylthreonine <=> L-Threonine + 7-Mercaptoheptanoic acid

117084. R133957
   ATP + L-Threonine + 7-Mercaptoheptanoic acid <=> Diphosphate + AMP + 7-Mercaptoheptanoylthreonine

117085. R127895
   Orthophosphate + 7-Mercaptoheptanoylthreonine <=> H2O + Coenzyme B

117086. R133958
   ATP + L-Threonine O-3-phosphate + 7-Mercaptoheptanoic acid <=> Diphosphate + AMP + Coenzyme B

117087. R134412
   ATP + L-Threonine O-3-phosphate + 7-Mercaptoheptanoic acid <=> ADP + Orthophosphate + Coenzyme B

117088. R129802
   H2O + C20915 <=> L-Threonine + C20914

117089. R131367
   C20913 <=> CO2 + C20914

117090. R131379
   C20914 <=> CO2 + L-Lysine

117091. R126798
   H2O + L-Lysyl-tRNA <=> L-Lysine + tRNA

117092. R126931
   H2O + 3-O-L-Lysyl-1-O-phosphatidylglycerol <=> L-Lysine + Phosphatidylglycerol

117093. R107310
   Geraniol + Phosphatidylglycerophosphate <=> Phosphatidylglycerol + Polyprenyl phosphate

117094. R111591
   Decaprenol phosphate + Phosphatidylglycerophosphate <=> Phosphatidylglycerol + di-trans,poly-cis-Decaprenyl diphosphate

117095. R112745
   2-Carboxy-D-arabinitol + Phosphatidylglycerophosphate <=> Phosphatidylglycerol + 2-Carboxy-D-arabinitol 1-phosphate

117096. R112698
   2-Carboxy-D-arabinitol + (4S)-4-Hydroxy-5-phosphonooxypentane-2,3-dione <=> 2-Carboxy-D-arabinitol 1-phosphate + (4S)-4,5-Dihydroxypentan-2,3-dione

117097. R112699
   2-Carboxy-D-arabinitol + Glucoselysine-6-phosphate <=> 2-Carboxy-D-arabinitol 1-phosphate + Glucoselysine

117098. R112505
   1-Alkyl-2-acylglycerol + Glucoselysine-6-phosphate <=> 2-Acyl-1-alkyl-sn-glycero-3-phosphate + Glucoselysine

117099. R112992
   ADPribose 2'-phosphate + Glucoselysine <=> ADP-ribose + Glucoselysine-6-phosphate

117100. R113685
   Nucleoside 2'-phosphate + Glucoselysine <=> Nucleoside + Glucoselysine-6-phosphate

117101. R127540
   Orthophosphate + Glucoselysine <=> H2O + Glucoselysine-6-phosphate

117102. R102384
   Phytic acid + 3'-Ribonucleotide <=> Nucleoside + 1-Diphosinositol pentakisphosphate

117103. R102417
   Phytic acid + Nucleoside 2'-phosphate <=> Nucleoside + 1-Diphosinositol pentakisphosphate

117104. R105744
   XDP + Nucleoside 2'-phosphate <=> XTP + Nucleoside

117105. R105760
   XDP + 6-Phospho-beta-D-galactoside <=> beta-D-Galactoside + XTP

117106. R97457
   Prunasin + D-Galactosyl-(1->4)-beta-D-glucosyl-R <=> beta-D-Galactoside + Amygdalin

117107. R102433
   Phytic acid + 6-Phospho-beta-D-galactoside <=> beta-D-Galactoside + 1-Diphosinositol pentakisphosphate

117108. R105590
   N-Acetyl-beta-D-glucosaminyl-(1->3)-N-acetyl-D-galactosaminyl-R + 4-(N-Acetyl-beta-D-glucosaminyl)-beta-D-mannosyl-R <=> beta-D-Galactoside + N-Acetyl-beta-D-glucosaminyl-(1->6)-[N-acetyl-beta-D-glucosaminyl-(1->3)]-N-acetyl-alpha-D-galactosaminyl-R

117109. R105587
   N-Acetyl-beta-D-glucosaminyl-(1->3)-N-acetyl-D-galactosaminyl-R + N-Acetyl-alpha-D-glucosaminyl-(1->4)-beta-D-glucuronosylproteoglycan <=> beta-D-Glucuronoside + N-Acetyl-beta-D-glucosaminyl-(1->6)-[N-acetyl-beta-D-glucosaminyl-(1->3)]-N-acetyl-alpha-D-galactosaminyl-R

117110. R128491
   H2O + N-Acetyl-alpha-D-glucosaminyl-(1->4)-beta-D-glucuronosylproteoglycan <=> N-Acetyl-D-glucosamine + beta-D-Glucuronoside

117111. R114725
   N-Acetylglucosamine 4-sulfate + p-Hydroxybenzyldesulphoglucosinolate <=> N-Acetyl-D-glucosamine + Sinalbin

117112. R114726
   N-Acetyl-D-glucosamine 6-sulfate + p-Hydroxybenzyldesulphoglucosinolate <=> N-Acetyl-D-glucosamine + Sinalbin

117113. R114727
   N-Acetylglucosamine 4-sulfate + Betanin <=> N-Acetyl-D-glucosamine + Prebetanin

117114. R114728
   N-Acetyl-D-glucosamine 6-sulfate + Betanin <=> N-Acetyl-D-glucosamine + Prebetanin

117115. R114729
   Estradiol-17beta + N-Acetylglucosamine 4-sulfate <=> N-Acetyl-D-glucosamine + Estradiol-17beta 3-sulfate

117116. R114730
   Estradiol-17beta + N-Acetyl-D-glucosamine 6-sulfate <=> N-Acetyl-D-glucosamine + Estradiol-17beta 3-sulfate

117117. R114731
   N-Acetylglucosamine 4-sulfate + 2-Methoxyestrone <=> N-Acetyl-D-glucosamine + 2-Methoxyestrone 3-sulfate

117118. R114732
   N-Acetyl-D-glucosamine 6-sulfate + 2-Methoxyestrone <=> N-Acetyl-D-glucosamine + 2-Methoxyestrone 3-sulfate

117119. R114733
   N-Acetylglucosamine 4-sulfate + 2-Methoxy-17beta-estradiol <=> N-Acetyl-D-glucosamine + 2-Methoxyestradiol-17beta 3-sulfate

117120. R114734
   N-Acetyl-D-glucosamine 6-sulfate + 2-Methoxy-17beta-estradiol <=> N-Acetyl-D-glucosamine + 2-Methoxyestradiol-17beta 3-sulfate

117121. R114735
   N-Acetylglucosamine 4-sulfate + 4-Methylthiobutyl-desulfoglucosinolate <=> N-Acetyl-D-glucosamine + Glucoerucin

117122. R114736
   N-Acetyl-D-glucosamine 6-sulfate + 4-Methylthiobutyl-desulfoglucosinolate <=> N-Acetyl-D-glucosamine + Glucoerucin

117123. R114738
   N-Acetyl-D-glucosamine 6-sulfate + 3-Methylthiopropyl-desulfoglucosinolate <=> N-Acetyl-D-glucosamine + Glucoiberverin

117124. R114741
   N-Acetylglucosamine 4-sulfate + Hymexazol <=> N-Acetyl-D-glucosamine + 5-Methyl-3-isoxazolyl sulfate

117125. R114742
   N-Acetyl-D-glucosamine 6-sulfate + Hymexazol <=> N-Acetyl-D-glucosamine + 5-Methyl-3-isoxazolyl sulfate

117126. R114743
   1-Dodecanol + N-Acetylglucosamine 4-sulfate <=> N-Acetyl-D-glucosamine + SDS

117127. R114744
   1-Dodecanol + N-Acetyl-D-glucosamine 6-sulfate <=> N-Acetyl-D-glucosamine + SDS

117128. R114745
   N-Acetylglucosamine 4-sulfate + 17beta-Estradiol 17-(beta-D-glucuronide) <=> N-Acetyl-D-glucosamine + 17beta-Estradiol 3-sulfate-17-(beta-D-glucuronide)

117129. R114746
   N-Acetyl-D-glucosamine 6-sulfate + 17beta-Estradiol 17-(beta-D-glucuronide) <=> N-Acetyl-D-glucosamine + 17beta-Estradiol 3-sulfate-17-(beta-D-glucuronide)

117130. R114747
   N-Acetylglucosamine 4-sulfate + Glycolithocholate <=> N-Acetyl-D-glucosamine + Sulfoglycolithocholate

117131. R114748
   N-Acetyl-D-glucosamine 6-sulfate + Glycolithocholate <=> N-Acetyl-D-glucosamine + Sulfoglycolithocholate

117132. R114749
   N-Acetyl-D-glucosamine + [Heparan sulfate]-glucosamine 3-sulfate <=> N-Acetylglucosamine 4-sulfate + Heparan sulfate alpha-D-glucosaminide

117133. R114751
   4-Methylumbelliferone + N-Acetylglucosamine 4-sulfate <=> N-Acetyl-D-glucosamine + 4-Methylumbelliferone sulfate

117134. R114750
   N-Acetyl-D-glucosamine + [Heparan sulfate]-glucosamine 3-sulfate <=> N-Acetyl-D-glucosamine 6-sulfate + Heparan sulfate alpha-D-glucosaminide

117135. R114752
   4-Methylumbelliferone + N-Acetyl-D-glucosamine 6-sulfate <=> N-Acetyl-D-glucosamine + 4-Methylumbelliferone sulfate

117136. R114753
   N-Acetylglucosamine 4-sulfate + E3040 <=> N-Acetyl-D-glucosamine + E3040 sulfate

117137. R114754
   N-Acetyl-D-glucosamine 6-sulfate + E3040 <=> N-Acetyl-D-glucosamine + E3040 sulfate

117138. R114755
   N-Acetylglucosamine 4-sulfate + Epithienamycin B <=> N-Acetyl-D-glucosamine + Epithienamycin E

117139. R114756
   N-Acetyl-D-glucosamine 6-sulfate + Epithienamycin B <=> N-Acetyl-D-glucosamine + Epithienamycin E

117140. R114757
   N-Acetyl-D-glucosamine + A47934 <=> N-Acetylglucosamine 4-sulfate + Desulfo-A47934

117141. R114044
   AMP + A47934 <=> Adenylyl sulfate + Desulfo-A47934

117142. R114127
   D-Glucose + A47934 <=> D-Galactose 6-sulfate + Desulfo-A47934

117143. R114209
   UDP-N-acetyl-alpha-D-glucosamine|UDP-N-acetyl-D-glucosamine|UDP-N-acetylglucosamine| + A47934 <=> UDP-N-acetyl-D-galactosamine 4-sulfate + Desulfo-A47934

117144. R114290
   L-Serine + A47934 <=> L-Serine O-sulfate + Desulfo-A47934

117145. R114372
   Alcohol + A47934 <=> Alkyl sulfate + Desulfo-A47934

117146. R114351
   Alcohol + 6-Sulfo-alpha-D-glucosyl-1,6-alpha-D-glucosyl-1,6-alpha-D-glucosyl-1,3-1-O-alkyl-2-O-acylglycerol <=> Alkyl sulfate + alpha-D-Glucosyl-1,6-alpha-D-glucosyl-1,6-alpha-D-glucosyl-1,3-1-O-alkyl-2-O-acylglycerol

117147. R114352
   Alcohol + S-Sulfo-L-cysteine <=> L-Cysteine + Alkyl sulfate

117148. R114355
   Alcohol <=> Alkyl sulfate + 1-Dodecanol

117149. R114356
   Alcohol + Sinalbin <=> Alkyl sulfate + p-Hydroxybenzyldesulphoglucosinolate

117150. R114193
   UDP-N-acetyl-D-galactosamine 4-sulfate + p-Hydroxybenzyldesulphoglucosinolate <=> UDP-N-acetyl-alpha-D-glucosamine|UDP-N-acetyl-D-glucosamine|UDP-N-acetylglucosamine| + Sinalbin

117151. R112091
   Nicotinamide-beta-riboside + UDP-N-acetyl-alpha-D-glucosamine 3'-phosphate <=> UDP-N-acetyl-alpha-D-glucosamine|UDP-N-acetyl-D-glucosamine|UDP-N-acetylglucosamine| + Nicotinamide D-ribonucleotide

117152. R110857
   3'-Ribonucleotide + Nicotinamide-beta-riboside <=> Nicotinamide D-ribonucleotide + Nucleoside

117153. R111698
   L-Fucose 1-phosphate + Nicotinamide-beta-riboside <=> Nicotinamide D-ribonucleotide + L-Rhamnose

117154. R111918
   Cytidine 2'-phosphate + Nicotinamide-beta-riboside <=> Nicotinamide D-ribonucleotide + Cytidine

117155. R112084
   Nicotinamide-beta-riboside + (9S,10S)-10-Hydroxy-9-(phosphonooxy)octadecanoate <=> Nicotinamide D-ribonucleotide + (9R,10R)-Dihydroxyoctadecanoic acid

117156. R112088
   Nicotinamide-beta-riboside + 4-O-Phospho-alpha-Kdo-(2->6)-lipid IVA <=> Nicotinamide D-ribonucleotide + 3-Deoxy-D-manno-octulosonyl-lipid IV(A)

117157. R112097
   Nicotinamide-beta-riboside + Dihydrostreptomycin 6,3''-bis-phosphate <=> Nicotinamide D-ribonucleotide + Dihydrostreptomycin 3''-phosphate

117158. R109070
   1-Acylglycerol + Dihydrostreptomycin 6,3''-bis-phosphate <=> 1-Acyl-sn-glycerol 3-phosphate + Dihydrostreptomycin 3''-phosphate